One subsystem of filtered-Reactions.tbl (DriesClose/Validation-PaRMMoSaHN), a genome-scale metabolic model of an organism or community that the file does not name: 4 reactions and 1 gene.

1. CDP-choline:1,2-diacyl-sn-glycerol cholinephosphotransferase, EC 2.7.8.2, 2.7.8.16
   CDPcholine + 1,2-Diacyl-sn-glycerol => H+ + CMP + Lecithin  (cytosol)
   Genes: MAHDIM_10180

2. CDP-choline:1-alkyl-2-acetylglycerol cholinephosphotransferase, EC 2.7.8.2, 2.7.8.16
   CDPcholine + 1-Alkyl-2-acetyl-sn-glycerol <=> H+ + CMP + 2-Acetyl-1-alkyl-sn-glycero-3-phosphocholine  (cytosol)
   Genes: MAHDIM_10180

3. CMP-N-trimethyl-2-aminoethylphosphonate:1,2-diacylglycerol cholinephosphotransferase, EC 2.7.8.2, 2.7.8.16
   1,2-Diacyl-sn-glycerol + CMP-2-trimethylaminoethylphosphonate <=> H+ + CMP + Diacylglyceryl-2-trimethylaminoethylphosphonate  (cytosol)
   Genes: MAHDIM_10180

4. rxn07266, EC 2.7.8.2, 2.7.8.16
   CDPcholine + 1-Alkyl-2-acylglycerol <=> H+ + CMP + 1-Radyl-2-acyl-sn-glycero-3-phosphocholine  (cytosol)
   Genes: MAHDIM_10180

Subsystem: anandamide biosynthesis II